Alternate Carbon and Nitrogen source, Hydroxy proline metabolism in an organism or community that the file does not name
Subsystem of 25571 (SBRG/Pseudomonas_putida_GEMs), a genome-scale metabolic model of an organism or community that the file does not name. It holds 3 reactions and 3 genes.
The model file names no subsystems; reactions are grouped by the subsystem or pathway that their identifiers have in BiGG, VMH, KEGG or MetaCyc, so a group may be only a fragment of its pathway.

- Trans 4 Hydroxy L proline <=> Cis 4 Hydroxy D proline in the cytosol. 4 hydroxyproline epimerase (EC 5.1.1.8), encoded by PP_1258.
- Cis 4 Hydroxy D proline + 2 Ferricytochrome c => 1 pyrroline 4 hydroxy 2 carboxylate + 2 Ferrocytochrome c + H+ in the cytosol. cis 4 hydroxy D proline oxidase, encoded by PP_1255.
- 1 pyrroline 4 hydroxy 2 carboxylate + H2O + H+ => 2 5 Dioxopentanoate + Ammonium in the cytosol. 1 Pyrroline 4 hydroxy 2 carboxylate aminohydrolase decyclizing (EC 3.5.4.22), encoded by PP_1257.

Genes: PP_1255, PP_1258, PP_1257